Selenocompound metabolism in Liberibacter crescens (strain BT-1)
Subsystem of Path2Models BMID000000142436, a genome-scale metabolic model of Liberibacter crescens (strain BT-1). It holds 5 reactions and 3 genes.
The model assigns no subsystems; reactions are grouped by the KEGG pathway of their KEGG reaction, so a group may be only a fragment of its pathway. Arrows are two-way because the pipeline did not curate directions.

1. Hydrogen selenide:NADP+ oxidoreductase (MNXR15372_i), EC 1.8.1.2, 1.8.1.9
   2 H(+) + 3 H2O + 3 NADP(+) + hydrogen selenide ⇌ 5 H(+) + selenous acid + 3 NADPH  (intracellular)
   Genes: B488_09610
   KEGG R03596

2. Selenomethionine:tRNAMet ligase (AMP-forming) (MNXR59708_i), EC 6.1.1.10
   diphosphate(3-) + AMP + Sem-tRNA(Met) ⇌ L-selenomethionine + ATP + tRNA(Met)  (intracellular)
   Genes: B488_08000
   KEGG R04773

3. L-selenocysteine selenide-lyase (L-alanine-forming) (MNXR57189_i), EC 4.4.1.16
   H(+) + L-alanine zwitterion + an oxidized electron acceptor + hydrogen selenide ⇌ AH2 + L-selenocysteine zwitterion  (intracellular)
   Genes: B488_08710
   KEGG R03599

4. Se-methyl-L-selenocysteine methaneselenol-lyase (deaminating; pyruvate-forming) (MNXR61123_i), EC 4.4.1.16
   H2O + Se-methyl-L-selenocysteine zwitterion ⇌ NH4(+) + pyruvate + methylselenol  (intracellular)
   Genes: B488_08710
   KEGG R09366

5. methaneselenol:NADP+ oxidoreductase (MNXR61128_i), EC 1.8.1.9
   2 H2O + 2 NADP(+) + methylselenol ⇌ 2 H(+) + Methylselenic acid + 2 NADPH  (intracellular)
   Genes: B488_09610
   KEGG R09372

Genes: B488_09610, B488_08000, B488_08710